One subsystem of BIGb0393 (Mvgnu/glyclact), a genome-scale metabolic model of an organism or community that the file does not name: 3 reactions and 1 gene.
The model file names no subsystems; reactions are grouped by the subsystem or pathway that their identifiers have in BiGG, VMH, KEGG or MetaCyc, so a group may be only a fragment of its pathway.

1. 2 5 diketo D gluconate reductase
   2,5-diketo-D-gluconate + H+ + NADPH => 2-Dehydro-D-gluconate + NADP+  (cytosol)
   Genes: MLEJPJDI_03780

2. Ketoglutarate semialdehyde dehydrogenase
   2 5 Dioxopentanoate + H2O + NADP+ <=> 2-Oxoglutarate + 2 H+ + NADPH  (cytosol)

3. Glucoronate dehydrogenase
   D-Glucuronate + H2O + NAD+ <=> D-Glucarate + 2 H+ + NADH  (cytosol)

Subsystem: Alternate Carbon, Ascorbate and Aldarate Metabolism